One subsystem of Model Exported from COBRA Toolbox (emilpaulitz/PCM), a genome-scale metabolic model of an organism or community that the file does not name: 9 reactions and 4 genes.

1. dimethylallyltranstransferase_d0, EC 2.5.1.1
   [PR0101] Isopentenyl_diphosphate + Dimethylallyl_diphosphate + 0.44695 prot_standard -> Diphosphate, Pyrophosphate + Geranyl_diphosphate  (chloroplast)

2. 2-C-methyl-D-erythritol_4-phosphate_cytidylyltransferase (reversible), EC 2.7.7.60
   Diphosphate, Pyrophosphate + 4-Cytidine_5-diphospho-2-C-methyl-D-erythritol + 0.44695 prot_standard -> H+, proton + 2-C-Methyl-D-erythritol_4-phosphate + Cytidine triphosphate  (chloroplast)

3. 1-deoxy-D-xylulose-5-phosphate_isomeroreductase (reversible), EC 1.1.1.267
   NADPH + H+, proton + 1-Deoxy-D-xylulose_5-phosphate + 2.72784 prot_G01470 -> NADP+ + 2-C-Methyl-D-erythritol_4-phosphate  (chloroplast)
   Genes: ATIshikawa_5G61150

4. 1-deoxy-D-xylulose-5-phosphate_isomeroreductase, EC 1.1.1.267
   NADP+ + 2-C-Methyl-D-erythritol_4-phosphate + 2.72784 prot_G01470 -> NADPH + H+, proton + 1-Deoxy-D-xylulose_5-phosphate  (chloroplast)
   Genes: ATIshikawa_5G61150

5. 1-deoxy-D-xylulose-5-phosphate_synthase, EC 2.2.1.7
   Pyruvate + H+, proton + Glyceraldehyde 3-phosphate + 31.5954 prot_G00844 -> 1-Deoxy-D-xylulose_5-phosphate + CO2, carbon dioxide  (chloroplast)
   Genes: ATIshikawa_3G30700

6. 1-deoxy-D-xylulose-5-phosphate_synthase, EC 2.2.1.7
   Pyruvate + H+, proton + Glyceraldehyde 3-phosphate + 33.4764 prot_G00948 -> 1-Deoxy-D-xylulose_5-phosphate + CO2, carbon dioxide  (chloroplast)
   Genes: ATIshikawa_4G23060

7. (E)-4-hydroxy-3-methylbut-2-enyl-diphosphate synthase, EC 1.17.7.1
   H+, proton + 2 Reduced ferredoxin + 2-C-Methyl-D-erythritol 2 4-cyclodiphosphate + 0.44695 prot_standard -> H2O, water + 2 Oxidized ferredoxin + [PR0101] 1-Hydroxy-2-methyl-2-butenyl_4-diphosphate  (chloroplast)

8. 2-C-methyl-D-erythritol 4-phosphate cytidylyltransferase, EC 2.7.7.60
   H+, proton + 2-C-Methyl-D-erythritol_4-phosphate + Cytidine triphosphate + 0.44695 prot_standard -> Diphosphate, Pyrophosphate + 4-Cytidine_5-diphospho-2-C-methyl-D-erythritol  (chloroplast)

9. CDP-ME_kinase, EC 2.7.1.148
   Adenosine 5-triphosphate + 4-Cytidine_5-diphospho-2-C-methyl-D-erythritol + 0.487235 prot_G00462 -> Adenosine 5-diphosphate + H+, proton + 2-Phospho-4-cytidine_5-diphospho-2-C-methyl-D-erythritol  (chloroplast)
   Genes: ATIshikawa_2G26360

Subsystem: terpenoid backbone biosynthesis, MEP/DOXP pathway